One subsystem of Path2Models BMID000000140451, a genome-scale metabolic model of Micrococcus luteus (strain ATCC 4698 / DSM 20030 / JCM 1464 / NBRC 3333 / NCIMB 9278 / NCTC 2665 / VKM Ac-2230): 81 reactions and 105 genes.
The model assigns no subsystems; reactions are grouped by the KEGG pathway of their KEGG reaction, so a group may be only a fragment of its pathway. Arrows are two-way because the pipeline did not curate directions.

1. ATP:pyruvate 2-O-phosphotransferase, EC 2.7.1.40
   pyruvate + ATP ⇌ H(+) + ADP + phosphoenolpyruvate  (intracellular)
   Genes: Mlut_11020 or Mlut_15310 or Mlut_10080 or MetaCyc_GHH6_1528_MONOMER or MetaCyc_GHH6_1099_MONOMER
   KEGG R00200

2. GTP:pyruvate 2-O-phosphotransferase, EC 2.7.1.40
   H(+) + pyruvate + GTP ⇌ H(+) + GDP(2-) + phosphoenolpyruvate  (intracellular)
   Genes: Mlut_11020 or Mlut_15310 or Mlut_10080
   KEGG R00430

3. 2'-Deoxyguanosine 5'-diphosphate:oxidized-thioredoxin 2'-oxidoreductase, EC 1.17.4.1
   thioredoxin + GDP(2-) ⇌ thioredoxin disulfide + H2O + dGDP  (intracellular)
   Genes: Mlut_10490 or Mlut_10500 or MetaCyc_GHH6_1047_MONOMER
   KEGG R02019

4. ATP:dGMP phosphotransferase, EC 2.7.4.12, 2.7.4.8
   dGDP + ADP ⇌ ATP + dGMP(2-)  (intracellular)
   Genes: Mlut_12550
   KEGG R02090

5. 2'-Deoxyguanosine 5'-triphosphate diphosphohydrolase, EC 3.5.4.25, 3.6.1.-, 3.6.1.19, 3.6.1.23, 3.6.1.55, 3.6.1.56
   H2O + dGTP(3-) ⇌ H(+) + diphosphate(3-) + dGMP(2-)  (intracellular)
   Genes: Mlut_04970 or Mlut_08380
   KEGG R01855

6. 5-phosphoribosylamine:diphosphate phospho-alpha-D-ribosyltransferase (glutamate-amidating), EC 2.4.2.14
   H2O + L-glutamine zwitterion + 5-phosphoribosyl diphosphate ⇌ diphosphate(3-) + 5-phosphonato-D-ribosylaminium(1-) + L-glutamate  (intracellular)
   Genes: Mlut_18600 or MetaCyc_GHH6_1469_MONOMER or MetaCyc_GHH6_1857_MONOMER
   KEGG R01072

7. Xanthosine-5'-phosphate:L-glutamine amido-ligase (AMP-forming), EC 6.3.4.1, 6.3.5.2
   H2O + 5'-xanthylate(2-) + ATP + L-glutamine zwitterion ⇌ 2 H(+) + diphosphate(3-) + GMP(3-) + AMP + L-glutamate  (intracellular)
   Genes: Mlut_03160 or Mlut_16470 or MetaCyc_GHH6_315_MONOMER
   KEGG R01231

8. 5'-Phosphoribosylformylglycinamide:L-glutamine amido-ligase (ADP-forming), EC 6.3.5.3
   H2O + ATP + L-glutamine zwitterion + N(2)-formyl-N(1)-(5-phospho-D-ribosyl)glycinamide(2-) ⇌ H(+) + 2-(Formamido)-N1-(5-prime-phosphoribosyl)acetamidine + ADP + L-glutamate + phosphate  (intracellular)
   Genes: Mlut_02500 or Mlut_02510 or Mlut_02520 or MetaCyc_GHH6_250_MONOMER or MetaCyc_GHH6_251_MONOMER or MetaCyc_GHH6_252_MONOMER
   KEGG R04463

9. 2-(Formamido)-N1-(5-phosphoribosyl)acetamidine cyclo-ligase (ADP-forming), EC 6.3.3.1
   H(+) + ATP + 2-(Formamido)-N1-(5-prime-phosphoribosyl)acetamidine ⇌ H(+) + 5-amino-1-(5-phosphonato-D-ribosyl)imidazol-3-ium + ADP + phosphate  (intracellular)
   Genes: Mlut_18610 or MetaCyc_GHH6_1858_MONOMER
   KEGG R04208

10. 5-amino-1-(5-phospho-D-ribosyl)imidazole:carbon-dioxide ligase (ADP-forming), EC 6.3.4.18
   2 H(+) + 5-carboxylatoamino-1-(5-O-phosphonato-D-ribosyl)imidazole(3-) + ADP + phosphate ⇌ ATP + 5-amino-1-(5-phosphonato-D-ribosyl)imidazol-3-ium + bicarbonate  (intracellular)
   Genes: Mlut_05240 or MetaCyc_GHH6_523_MONOMER
   KEGG R07404

11. 1-(5-phospho-D-ribosyl)-5-amino-4-imidazolecarboxylate carboxy-lyase, EC 4.1.1.21
   2 H(+) + 5-amino-1-(5-phosphonato-D-ribosyl)imidazole-4-carboxylate ⇌ CO(2) + 5-amino-1-(5-phosphonato-D-ribosyl)imidazol-3-ium  (intracellular)
   Genes: MetaCyc_GHH6_523_MONOMER or MetaCyc_GHH6_522_MONOMER
   KEGG R04209

12. Urea amidohydrolase, EC 3.5.1.5
   2 H(+) + urea + H2O ⇌ CO(2) + 2 NH4(+)  (intracellular)
   Genes: Mlut_03420 or Mlut_03430 or Mlut_03440 or MetaCyc_GHH6_341_MONOMER or MetaCyc_GHH6_342_MONOMER or MetaCyc_GHH6_343_MONOMER
   KEGG R00131

13. ATP:carbamate phosphotransferase, EC 2.7.2.2
   2 H(+) + carbamoyl phosphate(2-) + ADP ⇌ CO(2) + NH4(+) + ATP  (intracellular)
   KEGG R00150

14. Deoxyadenosine aminohydrolase, EC 3.5.4.17, 3.5.4.4
   H(+) + H2O + 2'-deoxyadenosine ⇌ NH4(+) + 2'-deoxyinosine  (intracellular)
   Genes: Mlut_04960 or MetaCyc_GHH6_495_MONOMER
   KEGG R02556

15. Deoxyinosine:orthophosphate ribosyltransferase, EC 2.4.2.1, 2.4.2.4
   hypoxanthine + 2-deoxy-alpha-D-ribose 1-phosphate(2-) ⇌ phosphate + 2'-deoxyinosine  (intracellular)
   Genes: Mlut_05610
   KEGG R02748

16. Adenosine aminohydrolase, EC 3.5.4.4
   H(+) + H2O + adenosine ⇌ NH4(+) + inosine  (intracellular)
   Genes: Mlut_04960 or MetaCyc_GHH6_495_MONOMER
   KEGG R01560

17. inosine:phosphate alpha-D-ribosyltransferase, EC 2.4.2.1, 2.4.2.15, 2.4.2.44
   hypoxanthine + alpha-D-ribose 1-phosphate(2-) ⇌ inosine + phosphate  (intracellular)
   Genes: Mlut_05610 or MetaCyc_GHH6_560_MONOMER
   KEGG R01863

18. Inosine 5'-monophosphate phosphohydrolase, EC 3.1.3.1, 3.1.3.31, 3.1.3.5
   inosine + phosphate ⇌ IMP(2-) + H2O  (intracellular)
   Genes: MetaCyc_GHH6_361_MONOMER
   KEGG R01126

19. IMP:L-aspartate ligase (GDP-forming), EC 6.3.4.4
   H(+) + IMP(2-) + L-aspartate(1-) + GTP ⇌ 2 H(+) + GDP(2-) + N(6)-(1,2-dicarboxylatoethyl)-AMP(4-) + phosphate  (intracellular)
   Genes: Mlut_02210 or MetaCyc_GHH6_221_MONOMER
   KEGG R01135

20. N6-(1,2-dicarboxyethyl)AMP AMP-lyase (fumarate-forming), EC 4.3.2.2
   AMP + fumarate(2-) ⇌ N(6)-(1,2-dicarboxylatoethyl)-AMP(4-)  (intracellular)
   Genes: Mlut_20390 or MetaCyc_GHH6_2036_MONOMER
   KEGG R01083

21. ATP:GMP phosphotransferase, EC 2.7.4.8
   H(+) + GMP(3-) + ATP ⇌ GDP(2-) + ADP  (intracellular)
   Genes: Mlut_12550 or MetaCyc_GHH6_1252_MONOMER
   KEGG R00332

22. polyribonucleotide:phosphate guanylyltransferase, EC 2.7.7.8
   A 3'-phosphopolynucleotide + phosphate ⇌ GDP(2-) + A 3'-phosphopolynucleotide  (intracellular)
   Genes: Mlut_07100
   KEGG R00439

23. polyribonucleotide:phosphate adenylyltransferase, EC 2.7.7.8
   A 3'-phosphopolynucleotide + phosphate ⇌ A 3'-phosphopolynucleotide + ADP  (intracellular)
   Genes: Mlut_07100
   KEGG R00437

24. ATP:polynucleotide adenylyltransferase, EC 2.7.7.19, 2.7.7.48, 2.7.7.6
   ATP + A 3'-phosphopolynucleotide ⇌ diphosphate(3-) + A 3'-phosphopolynucleotide  (intracellular)
   Genes: Mlut_12540 or Mlut_16900 or Mlut_17240 or Mlut_17250
   KEGG R00435

25. GTP:RNA guanylyltransferase (DNA-directed), EC 2.7.7.48, 2.7.7.6
   A 3'-phosphopolynucleotide + GTP ⇌ diphosphate(3-) + A 3'-phosphopolynucleotide  (intracellular)
   Genes: Mlut_12540 or Mlut_16900 or Mlut_17240 or Mlut_17250
   KEGG R00441

26. ATP diphosphate-lyase (cyclizing; 3',5'-cyclic-AMP-forming), EC 4.6.1.1
   ATP ⇌ diphosphate(3-) + 3',5'-cyclic AMP(1-)  (intracellular)
   Genes: Mlut_05920
   KEGG R00089

27. Deoxyadenosine 5'-triphosphate:DNA deoxynucleotidyltransferase (DNA-directed), EC 2.7.7.7
   diphosphate(3-) + DNA ⇌ dATP + DNA  (intracellular)
   Genes: Mlut_00020 or Mlut_02650 or Mlut_03680 or Mlut_08390 or Mlut_11120 or Mlut_12440 or Mlut_13490 or Mlut_15120 or Mlut_15780
   KEGG R00375

28. ATP:dADP phosphotransferase, EC 2.7.4.6
   ATP + dADP ⇌ dATP + ADP  (intracellular)
   Genes: Mlut_10080 or Mlut_11020 or Mlut_15310 or MetaCyc_GHH6_1006_MONOMER
   KEGG R01137

29. dATP:pyruvate 2-O-phosphotransferase, EC 2.7.1.40
   pyruvate + dATP ⇌ H(+) + dADP + phosphoenolpyruvate  (intracellular)
   Genes: Mlut_11020 or Mlut_15310 or Mlut_10080
   KEGG R01138

30. 2'-Deoxyadenosine 5'-diphosphate:oxidized-thioredoxin 2'-oxidoreductase, EC 1.17.4.1
   thioredoxin + ADP ⇌ thioredoxin disulfide + H2O + dADP  (intracellular)
   Genes: Mlut_10490 or Mlut_10500
   KEGG R02017

31. ATP:dAMP phosphotransferase, EC 2.7.4.11, 2.7.4.3
   dADP + ADP ⇌ ATP + dAMP  (intracellular)
   Genes: Mlut_16960
   KEGG R01547

32. dGTP:pyruvate 2-O-phosphotransferase, EC 2.7.1.40
   pyruvate + dGTP(3-) ⇌ H(+) + dGDP + phosphoenolpyruvate  (intracellular)
   Genes: Mlut_11020 or Mlut_15310 or Mlut_10080
   KEGG R01858

33. ATP:dGDP phosphotransferase, EC 2.7.4.6
   H(+) + ATP + dGDP ⇌ dGTP(3-) + ADP  (intracellular)
   Genes: Mlut_10080 or Mlut_11020 or Mlut_15310 or MetaCyc_GHH6_1006_MONOMER
   KEGG R01857

34. Deoxyguanosine 5'-triphosphate:DNA deoxynucleotidyltransferase (DNA-directed), EC 2.7.7.7
   diphosphate(3-) + DNA ⇌ dGTP(3-) + DNA  (intracellular)
   Genes: Mlut_00020 or Mlut_02650 or Mlut_03680 or Mlut_08390 or Mlut_11120 or Mlut_12440 or Mlut_13490 or Mlut_15120 or Mlut_15780
   KEGG R00376

35. dGTP triphosphohydrolase, EC 3.1.5.1
   H2O + dGTP(3-) ⇌ H(+) + triphosphate(4-) + 2'-deoxyguanosine  (intracellular)
   Genes: Mlut_06250
   KEGG R01856

36. Deoxyguanosine:orthophosphate ribosyltransferase, EC 2.4.2.1, 2.4.2.4
   guanine + 2-deoxy-alpha-D-ribose 1-phosphate(2-) ⇌ 2'-deoxyguanosine + phosphate  (intracellular)
   Genes: Mlut_05610
   KEGG R01969

37. AMP:diphosphate phospho-D-ribosyltransferase, EC 2.4.2.7, 2.4.2.8
   adenine + 5-phosphoribosyl diphosphate ⇌ diphosphate(3-) + AMP  (intracellular)
   Genes: Mlut_13880 or MetaCyc_GHH6_1385_MONOMER
   KEGG R00190

38. Xanthosine-5'-phosphate:ammonia ligase (AMP-forming), EC 6.3.4.1, 6.3.5.2
   2 H(+) + diphosphate(3-) + GMP(3-) + AMP ⇌ NH4(+) + 5'-xanthylate(2-) + ATP  (intracellular)
   Genes: Mlut_03160 or Mlut_16470 or MetaCyc_GHH6_1644_MONOMER
   KEGG R01230

39. IMP:NAD+ oxidoreductase, EC 1.1.1.205
   H(+) + NADH(2-) + 5'-xanthylate(2-) ⇌ IMP(2-) + H2O + NAD(+)  (intracellular)
   Genes: Mlut_07740 or Mlut_16500 or Mlut_16510 or MetaCyc_GHH6_773_MONOMER or MetaCyc_GHH6_1647_MONOMER or MetaCyc_GHH6_1648_MONOMER
   KEGG R01130

40. IMP:diphosphate phospho-D-ribosyltransferase, EC 2.4.2.8
   hypoxanthine + 5-phosphoribosyl diphosphate ⇌ diphosphate(3-) + IMP(2-)  (intracellular)
   Genes: Mlut_01220 or MetaCyc_GHH6_122_MONOMER
   KEGG R01132

41. Inosine 5'-triphosphate pyrophosphohydrolase, EC 3.6.1.-, 3.6.1.19, 3.6.1.8
   H2O + ITP(3-) ⇌ H(+) + diphosphate(3-) + IMP(2-)  (intracellular)
   Genes: Mlut_04970 or Mlut_08380 or MetaCyc_GHH6_836_MONOMER
   KEGG R00720

42. IMP 1,2-hydrolase (decyclizing), EC 2.1.2.3, 3.5.4.10
   IMP(2-) + H2O ⇌ 5-formamido-1-(5-phospho-D-ribosyl)imidazole-4-carboxamide(2-)  (intracellular)
   Genes: Mlut_04500 or MetaCyc_GHH6_449_MONOMER
   KEGG R01127

43. 10-Formyltetrahydrofolate:5'-phosphoribosyl-5-amino-4-imidazolecarboxamide formyltransferase, EC 2.1.2.3
   10-formyltetrahydrofolate(2-) + 5-amino-1-(5-phospho-D-ribosyl)imidazole-4-carboxamide(2-) ⇌ 5-formamido-1-(5-phospho-D-ribosyl)imidazole-4-carboxamide(2-) + (6S)-5,6,7,8-tetrahydrofolate  (intracellular)
   Genes: Mlut_04500 or Mlut_04480 or MetaCyc_GHH6_449_MONOMER
   KEGG R04560

44. 5-formaminoimidazole-4-carboxamide-1-beta-D-ribofuranosyl 5'-monophosphate synthetase, EC 6.3.4.-
   ATP + 5-amino-1-(5-phospho-D-ribosyl)imidazole-4-carboxamide(2-) + formate ⇌ 5-formamido-1-(5-phospho-D-ribosyl)imidazole-4-carboxamide(2-) + ADP + phosphate  (intracellular)
   Genes: Mlut_04500
   KEGG R06975

45. 10-Formyltetrahydrofolate:5'-phosphoribosylglycinamide formyltransferase, EC 2.1.2.2
   H(+) + N(2)-formyl-N(1)-(5-phospho-D-ribosyl)glycinamide(2-) + (6S)-5,6,7,8-tetrahydrofolate ⇌ 10-formyltetrahydrofolate(2-) + N(1)-(5-phospho-D-ribosyl)glycinamide(1-)  (intracellular)
   Genes: Mlut_04480 or Mlut_04500 or MetaCyc_GHH6_447_MONOMER
   KEGG R04325

46. 5-Phospho-D-ribosylamine:glycine ligase (ADP-forming), EC 6.3.4.13
   H(+) + N(1)-(5-phospho-D-ribosyl)glycinamide(1-) + ADP + phosphate ⇌ glycine + ATP + 5-phosphonato-D-ribosylaminium(1-)  (intracellular)
   Genes: Mlut_18510 or MetaCyc_GHH6_1848_MONOMER
   KEGG R04144

47. 5'-Inosinate phosphoribohydrolase, EC 3.2.2.12
   hypoxanthine + D-ribose 5-phosphate ⇌ IMP(2-) + H2O  (intracellular)
   Genes: Mlut_01220
   KEGG R01128

48. XMP:pyrophosphate phosphoribosyltransferase, EC 2.4.2.22, 2.4.2.8
   9H-xanthine + 5-phosphoribosyl diphosphate ⇌ diphosphate(3-) + 5'-xanthylate(2-)  (intracellular)
   Genes: Mlut_01220
   KEGG R02142

49. GMP:diphosphate 5-phospho-alpha-D-ribosyltransferase, EC 2.4.2.22, 2.4.2.7, 2.4.2.8
   guanine + 5-phosphoribosyl diphosphate ⇌ diphosphate(3-) + GMP(3-)  (intracellular)
   Genes: Mlut_01220 or Mlut_13880 or MetaCyc_GHH6_122_MONOMER
   KEGG R01229

50. GTP diphosphohydrolase (diphosphate-forming), EC 3.5.4.25, 3.6.1.19, 3.6.1.55, 3.6.1.8, 3.6.1.9
   H2O + GTP ⇌ H(+) + diphosphate(3-) + GMP(3-)  (intracellular)
   Genes: Mlut_04970 or Mlut_08380
   KEGG R00426

51. Guanosine 5'-monophosphate phosphohydrolase, EC 3.1.3.1, 3.1.3.2, 3.1.3.25, 3.1.3.31, 3.1.3.5, 3.1.3.6, 3.6.1.11
   guanosine + phosphate ⇌ GMP(3-) + H2O  (intracellular)
   Genes: MetaCyc_GHH6_361_MONOMER
   KEGG R01227

52. ATP:sulfate adenylyltransferase, EC 2.7.7.4
   H(+) + ATP + sulfate ⇌ diphosphate(3-) + adenosine 5'-phosphosulfate  (intracellular)
   Genes: Mlut_09980 or Mlut_09990 or MetaCyc_GHH6_996_MONOMER
   KEGG R00529

53. ATP:adenylylsulfate 3'-phosphotransferase, EC 2.7.1.25
   H(+) + 3'-phosphoadenosine-5'-phosphosulfate + ADP ⇌ adenosine 5'-phosphosulfate + ATP  (intracellular)
   Genes: MetaCyc_GHH6_997_MONOMER
   KEGG R00509

54. XTP pyrophosphohydrolase, EC 3.6.1.-, 3.6.1.19
   H(+) + diphosphate(3-) + 5'-xanthylate(2-) ⇌ XTP(3-) + H2O  (intracellular)
   Genes: Mlut_04970 or Mlut_08380 or MetaCyc_GHH6_836_MONOMER
   KEGG R02720

55. 2'-Deoxyinosine-5'-triphosphate pyrophosphohydrolase, EC 3.6.1.-, 3.6.1.19
   dITP + H2O ⇌ H(+) + diphosphate(3-) + dIMP  (intracellular)
   Genes: Mlut_04970 or Mlut_08380 or MetaCyc_GHH6_836_MONOMER
   KEGG R03531

56. GTP diphosphate-lyase (cyclizing; 3',5'-cyclic-GMP-forming), EC 4.6.1.1, 4.6.1.2
   diphosphate(3-) + 3',5'-cyclic GMP(1-) ⇌ GTP  (intracellular)
   Genes: Mlut_05920
   KEGG R00434

57. 1-(5'-Phosphoribosyl)-5-amino-4-imidazolecarboxamide:pyrophosphate phosphoribosyltransferase, EC 2.4.2.7
   5-phosphoribosyl diphosphate + 5-amino-4-imidazolecarboxyamide ⇌ diphosphate(3-) + 5-amino-1-(5-phospho-D-ribosyl)imidazole-4-carboxamide(2-)  (intracellular)
   Genes: Mlut_13880
   KEGG R04378

58. 1-(5'-Phosphoribosyl)-5-amino-4-(N-succinocarboxamide)-imidazole AMP-lyase, EC 4.3.2.2
   (2S)-2-[5-amino-1-(5-O-phosphonato-beta-D-ribosyl)imidazole-4-carboxamido]succinate ⇌ 5-amino-1-(5-phospho-D-ribosyl)imidazole-4-carboxamide(2-) + fumarate(2-)  (intracellular)
   Genes: Mlut_20390 or MetaCyc_GHH6_2036_MONOMER
   KEGG R04559

59. guanosine-3',5'-bis(diphosphate) 3'-diphosphohydrolase, EC 3.1.7.2
   H(+) + guanosine 3',5'-bis(diphosphate) + H2O ⇌ diphosphate(3-) + GDP(2-)  (intracellular)
   Genes: MetaCyc_GHH6_1281_MONOMER
   KEGG R00336

60. ATP:GDP phosphotransferase, EC 2.7.4.6, 2.7.4.8
   H(+) + GTP + ADP ⇌ ATP + GDP(2-)  (intracellular)
   Genes: Mlut_10080 or Mlut_11020 or Mlut_15310
   KEGG R00330

61. GTP phosphohydrolase, EC 3.6.1.15, 3.6.1.3, 3.6.1.5, 3.6.5.-, 3.6.5.1, 3.6.5.2, 3.6.5.3, 3.6.5.4, 3.6.5.5, 3.6.5.6, 3.6.5.n1
   H(+) + H2O + GTP ⇌ H(+) + GDP(2-) + phosphate  (intracellular)
   Genes: MetaCyc_GHH6_767_MONOMER or MetaCyc_GHH6_1011_MONOMER
   KEGG R00335

62. Xanthosine 5'-phosphate phosphohydrolase, EC 3.1.3.5
   H2O + 5'-xanthylate(2-) ⇌ xanthosine + phosphate  (intracellular)
   Genes: MetaCyc_GHH6_361_MONOMER
   KEGG R02719

63. Xanthosine:orthophosphate ribosyltransferase, EC 2.4.2.-, 2.4.2.1
   9H-xanthine + alpha-D-ribose 1-phosphate(2-) ⇌ xanthosine + phosphate  (intracellular)
   Genes: Mlut_05610
   KEGG R02297

64. hypoxanthine:NAD+ oxidoreductase, EC 1.1.1.204, 1.17.1.4
   H2O + hypoxanthine + NAD(+) ⇌ H(+) + NADH(2-) + 9H-xanthine  (intracellular)
   KEGG R01768

65. ATP:D-ribose-5-phosphate diphosphotransferase, EC 2.7.6.1
   H(+) + AMP + 5-phosphoribosyl diphosphate ⇌ ATP + D-ribose 5-phosphate  (intracellular)
   Genes: Mlut_05480 or MetaCyc_GHH6_547_MONOMER
   KEGG R01049

66. D-Ribose 1,5-phosphomutase, EC 5.4.2.2, 5.4.2.7
   alpha-D-ribose 1-phosphate(2-) ⇌ D-ribose 5-phosphate  (intracellular)
   Genes: Mlut_01060
   KEGG R01057

67. ADP-ribose ribophosphohydrolase, EC 3.6.1.-, 3.6.1.13, 3.6.1.21, 3.6.1.53
   H2O + ADP-D-ribose ⇌ 2 H(+) + AMP + D-ribose 5-phosphate  (intracellular)
   Genes: Mlut_14200 or MetaCyc_GHH6_1450_MONOMER or MetaCyc_GHH6_1635_MONOMER or MetaCyc_GHH6_1741_MONOMER or MetaCyc_GHH6_2101_MONOMER or MetaCyc_GHH6_2332_MONOMER
   KEGG R01054

68. 1-(5-Phosphoribosyl)-5-amino-4-carboxyimidazole:L-aspartate ligase (ADP-forming), EC 6.3.2.6
   H(+) + (2S)-2-[5-amino-1-(5-O-phosphonato-beta-D-ribosyl)imidazole-4-carboxamido]succinate + ADP + phosphate ⇌ ATP + L-aspartate(1-) + 5-amino-1-(5-phosphonato-D-ribosyl)imidazole-4-carboxylate  (intracellular)
   Genes: Mlut_18500 or MetaCyc_GHH6_1847_MONOMER
   KEGG R04591

69. 5-carboxyamino-1-(5-phospho-D-ribosyl)imidazole carboxymutase, EC 5.4.99.18
   5-amino-1-(5-phosphonato-D-ribosyl)imidazole-4-carboxylate ⇌ 5-carboxylatoamino-1-(5-O-phosphonato-D-ribosyl)imidazole(3-)  (intracellular)
   Genes: Mlut_05230 or MetaCyc_GHH6_522_MONOMER
   KEGG R07405

70. ATP:ADP phosphatransferase, EC 2.4.2.12, 2.7.4.6, 3.6.4.10
   ATP + ADP ⇌ ATP + ADP  (intracellular)
   Genes: Mlut_10080 or Mlut_11020 or Mlut_15310
   KEGG R00124

71. ATP:AMP phosphotransferase, EC 2.7.4.3
   AMP + ATP ⇌ 2 ADP  (intracellular)
   Genes: Mlut_16960 or MetaCyc_GHH6_1693_MONOMER or MetaCyc_GHH6_2098_MONOMER
   KEGG R00127

72. ATP:IDP phosphotransferase, EC 2.7.4.6
   H(+) + ATP + IDP ⇌ ITP(3-) + ADP  (intracellular)
   Genes: Mlut_10080
   KEGG R00722

73. Adenosine:phosphate alpha-D-ribosyltransferase, EC 2.4.2.1, 2.4.2.28
   adenosine + phosphate ⇌ adenine + alpha-D-ribose 1-phosphate(2-)  (intracellular)
   Genes: Mlut_05610
   KEGG R01561

74. Deoxyadenosine:orthophosphate ribosyltransferase, EC 2.4.2.1, 2.4.2.4
   adenine + 2-deoxy-alpha-D-ribose 1-phosphate(2-) ⇌ 2'-deoxyadenosine + phosphate  (intracellular)
   Genes: Mlut_05610
   KEGG R02557

75. Adenosine ribohydrolase, EC 3.2.2.1, 3.2.2.7, 3.2.2.8
   H2O + adenosine ⇌ adenine + beta-D-ribose  (intracellular)
   Genes: Mlut_05610
   KEGG R01245

76. guanosine:phosphate alpha-D-ribosyltransferase, EC 2.4.2.1, 2.4.2.15
   guanine + alpha-D-ribose 1-phosphate(2-) ⇌ guanosine + phosphate  (intracellular)
   Genes: Mlut_05610 or MetaCyc_GHH6_560_MONOMER
   KEGG R02147

77. guanosine 3'-diphosphate 5'-triphosphate 5'-phosphohydrolase, EC 3.6.1.11, 3.6.1.40
   2 H(+) + guanosine 3',5'-bis(diphosphate) + phosphate ⇌ H(+) + guanosine 3'-diphosphate 5'-triphosphate + H2O  (intracellular)
   Genes: Mlut_05000 or Mlut_18070
   KEGG R03409

78. ATP:GTP 3'-diphosphotransferase, EC 2.7.6.5
   H(+) + AMP + guanosine 3'-diphosphate 5'-triphosphate ⇌ ATP + GTP  (intracellular)
   Genes: Mlut_12840 or MetaCyc_GHH6_1281_MONOMER
   KEGG R00429

79. ATP:dIDP phosphotransferase, EC 2.7.4.6
   dIDP + ATP ⇌ dITP + ADP  (intracellular)
   Genes: Mlut_10080
   KEGG R03530

80. Adenosine 5'-monophosphate phosphohydrolase, EC 3.1.3.1, 3.1.3.2, 3.1.3.31, 3.1.3.5, 3.1.3.6, 3.6.1.11, 3.6.1.5, 3.6.1.9
   adenosine + phosphate ⇌ AMP + H2O  (intracellular)
   Genes: MetaCyc_GHH6_361_MONOMER
   KEGG R00183

81. ATP phosphohydrolase, EC 3.6.3.6
   H2O + ATP ⇌ H(+) + ADP + phosphate  (intracellular)
   Genes: MetaCyc_GHH6_1071_MONOMER
   KEGG R00086

Genes: Mlut_11020, Mlut_15310, Mlut_10080, MetaCyc_GHH6_1528_MONOMER, MetaCyc_GHH6_1099_MONOMER, Mlut_05480, MetaCyc_GHH6_547_MONOMER, Mlut_01060, Mlut_10490, Mlut_10500, MetaCyc_GHH6_1047_MONOMER, Mlut_18600, MetaCyc_GHH6_1469_MONOMER, MetaCyc_GHH6_1857_MONOMER, Mlut_18510, MetaCyc_GHH6_1848_MONOMER, Mlut_04480, Mlut_04500, MetaCyc_GHH6_447_MONOMER, Mlut_18610, MetaCyc_GHH6_1858_MONOMER, MetaCyc_GHH6_449_MONOMER, Mlut_20390, MetaCyc_GHH6_2036_MONOMER, Mlut_18500, MetaCyc_GHH6_1847_MONOMER, Mlut_07100, Mlut_05920, Mlut_12540, Mlut_16900, Mlut_17240, Mlut_17250, Mlut_00020, Mlut_02650, Mlut_03680, Mlut_08390, Mlut_11120, Mlut_12440, Mlut_13490, Mlut_15120, Mlut_15780, MetaCyc_GHH6_1006_MONOMER, Mlut_16960, MetaCyc_GHH6_1693_MONOMER, MetaCyc_GHH6_2098_MONOMER, Mlut_02210, MetaCyc_GHH6_221_MONOMER, Mlut_13880, MetaCyc_GHH6_1385_MONOMER, Mlut_04960, MetaCyc_GHH6_495_MONOMER, Mlut_05610, Mlut_07740, Mlut_16500, Mlut_16510, MetaCyc_GHH6_773_MONOMER, MetaCyc_GHH6_1647_MONOMER, MetaCyc_GHH6_1648_MONOMER, Mlut_03160, Mlut_16470, MetaCyc_GHH6_1644_MONOMER, MetaCyc_GHH6_315_MONOMER, Mlut_01220, MetaCyc_GHH6_122_MONOMER, MetaCyc_GHH6_560_MONOMER, Mlut_12550, MetaCyc_GHH6_1252_MONOMER, Mlut_03420, Mlut_03430, Mlut_03440, MetaCyc_GHH6_341_MONOMER, MetaCyc_GHH6_342_MONOMER, MetaCyc_GHH6_343_MONOMER, Mlut_05000, Mlut_18070, Mlut_12840, MetaCyc_GHH6_1281_MONOMER, Mlut_09980, Mlut_09990, MetaCyc_GHH6_996_MONOMER, Mlut_02500, Mlut_02510, Mlut_02520, MetaCyc_GHH6_250_MONOMER, MetaCyc_GHH6_251_MONOMER, MetaCyc_GHH6_252_MONOMER, Mlut_04970, Mlut_08380, MetaCyc_GHH6_836_MONOMER, Mlut_06250, Mlut_14200, MetaCyc_GHH6_1450_MONOMER, MetaCyc_GHH6_1635_MONOMER, MetaCyc_GHH6_1741_MONOMER, MetaCyc_GHH6_2101_MONOMER, MetaCyc_GHH6_2332_MONOMER, Mlut_05240, MetaCyc_GHH6_523_MONOMER, Mlut_05230, MetaCyc_GHH6_522_MONOMER, MetaCyc_GHH6_997_MONOMER, MetaCyc_GHH6_361_MONOMER, MetaCyc_GHH6_1071_MONOMER, MetaCyc_GHH6_767_MONOMER, MetaCyc_GHH6_1011_MONOMER

Subsystem: Purine metabolism